Carbon fixation in photosynthetic organisms in Glaciecola psychrophila 170
Subsystem of Path2Models BMID000000142663, a genome-scale metabolic model of Glaciecola psychrophila 170. It holds 20 reactions and 19 genes.
The model assigns no subsystems; reactions are grouped by the KEGG pathway of their KEGG reaction, so a group may be only a fragment of its pathway. Arrows are two-way because the pipeline did not curate directions.

1. D-fructose-1,6-bisphosphate D-glyceraldehyde-3-phosphate-lyase (glycerone-phosphate-forming), EC 4.1.2.13
   D-fructofuranose 1,6-bisphosphate(4-) ⇌ D-glyceraldehyde 3-phosphate + glycerone phosphate  (intracellular)
   Genes: C427_1514

2. D-glyceraldehyde-3-phosphate:NAD+ oxidoreductase (phosphorylating), EC 1.2.1.12, 1.2.1.13, 1.2.1.59
   H(+) + NADH(2-) + 3-phosphonato-D-glyceroyl phosphate(4-) ⇌ D-glyceraldehyde 3-phosphate + NAD(+) + phosphate  (intracellular)
   Genes: C427_1856 or C427_1863

3. D-glyceraldehyde-3-phosphate aldose-ketose-isomerase, EC 5.3.1.1
   glycerone phosphate ⇌ D-glyceraldehyde 3-phosphate  (intracellular)
   Genes: C427_3463

4. Sedoheptulose-7-phosphate:D-glyceraldehyde-3-phosphate glycolaldehyde transferase, EC 2.2.1.1
   sedoheptulose 7-phosphate(2-) + D-glyceraldehyde 3-phosphate ⇌ D-xylulose 5-phosphate(2-) + D-ribose 5-phosphate  (intracellular)
   Genes: C427_1511

5. D-ribose-5-phosphate aldose-ketose-isomerase, EC 5.3.1.20, 5.3.1.6
   D-ribulose 5-phosphate(2-) ⇌ D-ribose 5-phosphate  (intracellular)
   Genes: C427_0936

6. D-Ribulose-5-phosphate 3-epimerase, EC 5.1.3.1
   D-xylulose 5-phosphate(2-) ⇌ D-ribulose 5-phosphate(2-)  (intracellular)
   Genes: C427_5046

7. ATP:D-ribulose-5-phosphate 1-phosphotransferase, EC 2.7.1.19
   H(+) + D-ribulose 1,5-bisphosphate(4-) + ADP ⇌ D-ribulose 5-phosphate(2-) + ATP  (intracellular)
   Genes: C427_5493

8. D-Fructose 6-phosphate:D-glyceraldehyde-3-phosphate glycolaldehyde transferase, EC 2.2.1.1
   D-xylulose 5-phosphate(2-) + D-erythrose 4-phosphate(2-) ⇌ D-glyceraldehyde 3-phosphate + beta-D-fructofuranose 6-phosphate(2-)  (intracellular)
   Genes: C427_1511

9. D-glyceraldehyde-3-phosphate:NADP+ oxidoreductase (phosphorylating), EC 1.2.1.13, 1.2.1.59
   H(+) + 3-phosphonato-D-glyceroyl phosphate(4-) + NADPH ⇌ NADP(+) + D-glyceraldehyde 3-phosphate + phosphate  (intracellular)
   Genes: C427_1856 or C427_1863

10. (S)-Malate:NADP+ oxidoreductase(oxaloacetate-decarboxylating), EC 1.1.1.38, 1.1.1.39, 1.1.1.40, 4.1.1.3
   CO(2) + pyruvate + NADPH ⇌ NADP(+) + (S)-malate  (intracellular)
   Genes: C427_0232

11. (S)-malate:NAD+ oxidoreductase, EC 1.1.1.299, 1.1.1.37, 1.1.1.38
   H(+) + NADH(2-) + oxaloacetate ⇌ NAD(+) + (S)-malate  (intracellular)
   Genes: C427_5153

12. (S)-malate:NAD+ oxidoreductase (decarboxylating), EC 1.1.1.38, 1.1.1.39, 1.1.1.40, 4.1.1.3
   NAD(+) + (S)-malate ⇌ NADH(2-) + CO(2) + pyruvate  (intracellular)
   Genes: C427_5033 or C427_0232

13. ATP:oxaloacetate carboxy-lyase (transphosphorylating;phosphoenolpyruvate-forming), EC 4.1.1.49
   CO(2) + ADP + phosphoenolpyruvate ⇌ ATP + oxaloacetate  (intracellular)
   Genes: C427_1242 or C427_4843

14. phosphate:oxaloacetate carboxy-lyase (adding phosphate;phosphoenolpyruvate-forming), EC 4.1.1.31
   H(+) + oxaloacetate + phosphate ⇌ CO(2) + H2O + phosphoenolpyruvate  (intracellular)
   Genes: C427_4843 or C427_1242

15. (S)-malate:NADP+ oxidoreductase, EC 1.1.1.299, 1.1.1.82
   H(+) + oxaloacetate + NADPH ⇌ NADP(+) + (S)-malate  (intracellular)
   Genes: C427_5153

16. L-Aspartate:2-oxoglutarate aminotransferase, EC 2.6.1.1
   oxaloacetate + L-glutamate ⇌ 2-oxoglutarate + L-aspartate(1-)  (intracellular)
   Genes: C427_2819

17. L-Alanine:2-oxoglutarate aminotransferase, EC 2.6.1.2
   pyruvate + L-glutamate ⇌ 2-oxoglutarate + L-alanine zwitterion  (intracellular)
   Genes: C427_2819 or C427_2538 or C427_2940

18. D-Fructose-1,6-bisphosphate 1-phosphohydrolase, EC 3.1.3.11
   H2O + D-fructofuranose 1,6-bisphosphate(4-) ⇌ beta-D-fructofuranose 6-phosphate(2-) + phosphate  (intracellular)
   Genes: C427_5274 or C427_3268

19. Sedoheptulose 1,7-bisphosphate D-glyceraldehyde-3-phosphate-lyase, EC 4.1.2.-, 4.1.2.13
   D-erythrose 4-phosphate(2-) + glycerone phosphate ⇌ sedoheptulose 1,7-bisphosphate(4-)  (intracellular)
   Genes: C427_1514

20. ATP:3-phospho-D-glycerate 1-phosphotransferase, EC 2.7.2.3
   3-phosphonato-D-glyceroyl phosphate(4-) + ADP ⇌ 3-phospho-D-glycerate + ATP  (intracellular)
   Genes: C427_1513